Organism: Homo sapiens
Category: Metabolite Pathway / Metabolic

Description
A triglyceride (TG, triacylglycerol, TAG, or triacylglyceride) is an ester derived from glycerol and three fatty acids. Triglycerides are the main constituents of body fat in humans and other animals, as well as vegetable fat. They are also present in the blood to enable the bidirectional transference of adipose fat and blood glucose from the liver, and are a major component of human skin oils. (Wikipedia) De novo biosynthesis of triglycerides is also known as the phosphatidic acid pathway, and it is mainly associated with the liver and adipose tissue. All membrane-localized enzymes are coloured dark green in the image. First, dihydroxyacetone phosphate (or glycerone phosphate) from glycolysis is used by the cytosolic enzyme glycerol-3-phosphate dehydrogenase [NAD(+)] to synthesize sn-glycerol 3-phosphate. Second, the mitochondrial outer membrane enzyme glycerol-3-phosphate acyltransferase esterifies an acyl-group to the sn-1 position of sn-glycerol 3-phosphate to form 1-acyl-sn-glycerol 3-phosphate (lysophosphatidic acid or LPA). The next three steps are localized to the endoplasmic reticulum membrane. The enzyme 1-acyl-sn-glycerol-3-phosphate acyltransferase converts LPA into phosphatidic acid (1,2-diacyl-sn-glycerol 3-phosphate) by esterifying an acyl-group to the sn-2 position of the glycerol backbone. Next, magnesium-dependent phosphatidate phosphatase catalyzes the conversion of phosphatidic acid into diacylglycerol. Last, the enzyme diacylglycerol O-acyltransferase synthesizes triacylglycerol from diacylglycerol and a fatty acyl-CoA.

Reactions
1. NADH + Dihydroxyacetone phosphate + Hydrogen Ion => NAD + Glycerol 3-phosphate; enzyme: Glycerol-3-phosphate dehydrogenase [NAD(+)], cytoplasmic (GPD1)
2. Osbondoyl-CoA + Glycerol 3-phosphate => Coenzyme A + LPA(22:5(4Z,7Z,10Z,13Z,16Z)/0:0); enzyme: Glycerol-3-phosphate acyltransferase 1, mitochondrial (GPAM)
3. Tetracosanoyl-CoA + LPA(22:5(4Z,7Z,10Z,13Z,16Z)/0:0) => Coenzyme A + PA(22:5(4Z,7Z,10Z,13Z,16Z)/24:0); enzyme: 1-acyl-sn-glycerol-3-phosphate acyltransferase alpha (AGPAT1)
4. Water + PA(22:5(4Z,7Z,10Z,13Z,16Z)/24:0) => DG(22:5(4Z,7Z,10Z,13Z,16Z)/24:0/0:0) + Phosphate; enzyme: Phosphatidate phosphatase LPIN1 (LPIN1)
5. Eicosapentaenoyl-CoA + DG(22:5(4Z,7Z,10Z,13Z,16Z)/24:0/0:0) => Coenzyme A + TG(22:5(4Z,7Z,10Z,13Z,16Z)/24:0/20:5(5Z,8Z,11Z,14Z,17Z)); enzyme: Diacylglycerol O-acyltransferase 1 (DGAT1)

Linked pathways
Glycolysis via Dihydroxyacetone phosphate

Proteins
Glycerol-3-phosphate acyltransferase 1, mitochondrial (GPAM, Q9HCL2); Glycerol-3-phosphate dehydrogenase [NAD(+)], cytoplasmic (GPD1, P21695); 1-acyl-sn-glycerol-3-phosphate acyltransferase alpha (AGPAT1, Q99943); Diacylglycerol O-acyltransferase 1 (DGAT1, O75907); Phosphatidate phosphatase LPIN1 (LPIN1, Q14693)

Metabolites
Coenzyme A; DG(22:5(4Z,7Z,10Z,13Z,16Z)/24:0/0:0); Dihydroxyacetone phosphate; Eicosapentaenoyl-CoA; Glycerol 3-phosphate; Hydrogen Ion; LPA(22:5(4Z,7Z,10Z,13Z,16Z)/0:0); NAD; NADH; Osbondoyl-CoA; PA(22:5(4Z,7Z,10Z,13Z,16Z)/24:0); Phosphate; TG(22:5(4Z,7Z,10Z,13Z,16Z)/24:0/20:5(5Z,8Z,11Z,14Z,17Z)); Tetracosanoyl-CoA; Water

References
PMID 18238778, PMID 21873652, PMID 16214399, PMID 8944226, PMID 24549054, PMID 7772607, PMID 14702039, PMID 17974005

Pathway: De Novo Triacylglycerol Biosynthesis TG(22:5(4Z,7Z,10Z,13Z,16Z)/24:0/20:5(5Z,8Z,11Z,14Z,17Z)) (SMP0025482, PW026357)